Cardiolipin Biosynthesis CL(i-14:0/15:0/i-19:0/24:0) (SMP0681339)

Organism: Rattus norvegicus
Category: Metabolite Pathway / Metabolic
Propagated by homology from SMP0233233

Description:
Cardiolipin (CL) is an important component of the inner mitochondrial membrane where it constitutes about 20% of the total lipid composition. It is essential for the optimal function of numerous enzymes that are involved in mitochondrial energy metabolism (Wikipedia). Cardiolipin biosynthesis occurs mainly in the mitochondria, but there also exists an alternative synthesis route for CDP-diacylglycerol that takes place in the endoplasmic reticulum. This second route may supplement this pathway. All membrane-localized enzymes are coloured dark green in the image. First, dihydroxyacetone phosphate (or glycerone phosphate) from glycolysis is used by the cytosolic enzyme glycerol-3-phosphate dehydrogenase [NAD(+)] to synthesize sn-glycerol 3-phosphate. Second, the mitochondrial outer membrane enzyme glycerol-3-phosphate acyltransferase esterifies an acyl-group to the sn-1 position of sn-glycerol 3-phosphate to form 1-acyl-sn-glycerol 3-phosphate (lysophosphatidic acid or LPA). Third, the enzyme 1-acyl-sn-glycerol-3-phosphate acyltransferase converts LPA into phosphatidic acid (PA or 1,2-diacyl-sn-glycerol 3-phosphate) by esterifying an acyl-group to the sn-2 position of the glycerol backbone. PA is then transferred to the inner mitochondrial membrane to continue cardiolipin synthesis. Fourth, magnesium-dependent phosphatidate cytidylyltransferase catalyzes the conversion of PA into CDP-diacylglycerol. Fifth, CDP-diacylglycerol--glycerol-3-phosphate 3-phosphatidyltransferase synthesizes phosphatidylglycerophosphate (PGP). Sixth, phosphatidylglycerophosphatase and protein-tyrosine phosphatase dephosphorylates PGP to form phosphatidylglycerol (PG). Last, cardiolipin synthase catalyzes the synthesis of cardiolipin by transferring a phosphatidyl group from a second CDP-diacylglycerol to PG. It requires a divalent metal cation cofactor.

References:
PMID 15057822, PMID 22673903, PMID 15489334, PMID 15632090